2702.101 (emmamglass/bacterialvaginosis_interactions): Glyoxylate and dicarboxylate metabolism
Organism: Gardnerella vaginalis
3 reactions and 3 genes.
The model file names no subsystems; reactions are grouped by the subsystem or pathway that their identifiers have in BiGG, VMH, KEGG or MetaCyc, so a group may be only a fragment of its pathway.
The model names genes by KEGG entries, such as cgy:CGLY_10085. These are probably homologs, not this organism's own genes.

reaction | equation | compartment | EC | gene rule | PMID
Phosphoglycolate Phosphatase, Glyoxysomal | 2-Phosphoglycolate + H2O -> Phosphate + Glycolate | cytosol | 3.1.3.18 | cgy:CGLY_10085 or gvg:HMPREF0421_20820 | -
Formyltetrahydrofolate Hydrolase | H2O + 10-Formyltetrahydrofolate <-> Formate + H+ + Tetrahydrofolate | cytosol | 3.5.1.10 | tbh:Tbon_13540 | -
3-Oxalomalate Glyoxylate-Lyase (Oxaloacetate-Forming) | 3-Oxalomalate <-> Glyoxalate + Oxaloacetate | cytosol | 4.1.3.13 | - | -

Genes: cgy:CGLY_10085, gvg:HMPREF0421_20820, tbh:Tbon_13540